One subsystem of Clostridium_acetobutylicum_ATCC_824_SEED_model (yw595/SEED), a genome-scale metabolic model of Clostridium acetobutylicum ATCC 824: 4 reactions and 6 genes.

reaction | equation | compartment | EC | gene rule | PMID
ATP:L-aspartate 4-phosphotransferase | ATP + L-Aspartate + H+ ⇌ ADP + 4-Phospho-L-aspartate | cytosol | 2.7.2.4 | (peg.1964) or (peg.448) | -
L-Aspartate-4-semialdehyde:NADP+ oxidoreductase (phosphorylating) | NADPH + 4-Phospho-L-aspartate → NADP + Phosphate + L-Aspartate4-semialdehyde | cytosol | 1.2.1.11 | (peg.198) or (peg.736) | -
L-Homoserine:NAD+ oxidoreductase | NAD + L-Homoserine ⇌ NADH + H+ + L-Aspartate4-semialdehyde | cytosol | 1.1.1.3 | peg.1163 | -
O-Phospho-L-homoserine phospho-lyase (adding water) | H2O + O-Phospho-L-homoserine → Phosphate + H+ + L-Threonine | cytosol | 4.2.99.2 | peg.1164 | -

Subsystem: Threonine and Homoserine Biosynthesis